Starch and sucrose metabolism in an organism or community that the file does not name
Subsystem of gapfilled_cpd00050_c0 (C-CoMP-STC/GEM-mit1002), a genome-scale metabolic model of an organism or community that the file does not name. It holds 9 reactions and 7 genes.
The model file names no subsystems; reactions are grouped by the subsystem or pathway that their identifiers have in BiGG, VMH, KEGG or MetaCyc, so a group may be only a fragment of its pathway.

reaction | equation | compartment | EC | gene rule | PMID
maltose glucohydrolase | H2O + Maltose -> 2 D-Glucose | cytosol | 3.2.1.20 | 2796 | -
Amylomaltase (maltotetraose) | Maltose + Maltotetraose <-> D-Glucose + Maltopentaose | cytosol | 2.4.1.25, 2.4.1.8, 3.2.1.20 | 2317 | -
Maltose:phosphate 1-beta-D-glucosyltransferase | Phosphate + Maltose <-> D-Glucose + beta-D-Glucose 1-phosphate | cytosol | 2.4.1.8 | 1473 | -
Amylomaltase (maltopentaose) | Maltose + Maltopentaose <-> D-Glucose + Maltohexaose | cytosol | 2.4.1.25, 2.4.1.8, 3.2.1.20 | 2317 | -
Amylomaltase (maltotriose) | Maltose + Amylotriose <-> D-Glucose + Maltotetraose | cytosol | 2.4.1.25, 2.4.1.8, 3.2.1.20 | 2317 | -
alpha,alpha-Trehalose glucohydrolase | H2O + TRHL <-> 2 D-Glucose | cytosol | 3.2.1.28 | 340 | -
beta-D-Glucose 1-phosphate 1,6-phosphomutase | beta-D-Glucose 1-phosphate <-> beta-D-Glucose 6-phosphate | cytosol | 5.4.2.6 | - | -
sucrose:phosphate alpha-D-glucosyltransferase | Phosphate + Sucrose <-> D-Fructose + Glucose-1-phosphate | cytosol | 2.4.1.7 | 2422 | -
ATP:alpha-D-glucose-1-phosphate adenylyltransferase | ATP + Glucose-1-phosphate -> PPi + ADPglucose | cytosol | 2.7.7.27 | 1597 or 968 | -

Genes: 2796, 2317, 1597, 968, 1473, 340, 2422